AGORA2 Staphylococcus aureus M1309: Squalene and cholesterol synthesis
Organism: Staphylococcus aureus M1309
5 reactions and 5 genes.

reaction | equation | compartment | EC | gene rule | PMID
HMGCOAS: Hydroxymethylglutaryl CoA synthase | CoA + H+ + Hydroxymethylglutaryl-CoA ⇌ Acetoacetyl-CoA + Acetyl-CoA + H2O | cytosol | 2.3.3.10 | WWM_RS16670 | -
MEVK1c: Mevalonate Kinase (ATP) Cytosol | ATP + (R)-mevalonate → (R)-5-phosphonatomevalonate(3-) + ADP + H+ | cytosol | - | WWM_RS06735 | -
PMEVKc: Phosphomevalonate Kinase, Cytosol | (R)-5-phosphonatomevalonate(3-) + ATP → (R)-5-Diphosphomevalonate + ADP | cytosol | - | WWM_RS06745 | -
DPMVDc: Diphosphomevalonate Decarboxylase, Cytosol | (R)-5-Diphosphomevalonate + ATP → ADP + CO2 + Isopentenyl diphosphate + phosphate | cytosol | - | WWM_RS06740 | -
IPDDI: Isopentenyl-Diphosphate D-Isomerase | Isopentenyl diphosphate ⇌ Dimethylallyl diphosphate | cytosol | 5.3.3.2 | WWM_RS15690 | -

Genes: WWM_RS06740, WWM_RS16670, WWM_RS15690, WWM_RS06735, WWM_RS06745